Pathway: Glycine, serine and threonine metabolism - Escherichia coli O78:H11:K80 H10407 (ETEC)
KEGG pathway elh00260
Organism: Escherichia coli O78:H11:K80 H10407 (ETEC) (Prokaryotes > Bacteria > Enterobacteria > Escherichia)
The steps and any description are KEGG's general ones. This genome's genes are matched to them by orthology.
Class: Metabolism > Amino acid metabolism

Serine is derived from 3-phospho-D-glycerate, an intermediate of glycolysis, and glycine is derived from serine. Threonine is an essential amino acid, which animals cannot synthesize. In bacteria and plants, threonine is derived from aspartate.

## Threonine biosynthesis, aspartate => homoserine => threonine (module M00018, complete in this genome)
(1) L-Aspartate => 4-Phospho-L-aspartate. ATP + L-Aspartate <=> ADP + 4-Phospho-L-aspartate (R00480, EC 2.7.2.4). Catalysed by aspartate kinase: ETEC_4279; bifunctional aspartokinase / homoserine dehydrogenase 1: ETEC_0002; bifunctional aspartokinase / homoserine dehydrogenase 2: ETEC_4209.
(2) 4-Phospho-L-aspartate => L-Aspartate 4-semialdehyde. L-Aspartate 4-semialdehyde + Orthophosphate + NADP+ <=> 4-Phospho-L-aspartate + NADPH + H+ (R02291, EC 1.2.1.11). Catalysed by aspartate-semialdehyde dehydrogenase: ETEC_3682.
(3) L-Aspartate 4-semialdehyde <=> L-Homoserine. L-Homoserine + NAD+ <=> L-Aspartate 4-semialdehyde + NADH + H+ (R01773, EC 1.1.1.3). Catalysed by bifunctional aspartokinase / homoserine dehydrogenase 1: ETEC_0002; bifunctional aspartokinase / homoserine dehydrogenase 2: ETEC_4209. Alternatively: L-Homoserine + NADP+ <=> L-Aspartate 4-semialdehyde + NADPH + H+ (R01775, EC 1.1.1.3). Catalysed by bifunctional aspartokinase / homoserine dehydrogenase 1: ETEC_0002; bifunctional aspartokinase / homoserine dehydrogenase 2: ETEC_4209.
(4) L-Homoserine => O-Phospho-L-homoserine. ATP + L-Homoserine <=> ADP + O-Phospho-L-homoserine (R01771, EC 2.7.1.39). Catalysed by homoserine kinase: ETEC_0003.
(5) O-Phospho-L-homoserine => L-Threonine. O-Phospho-L-homoserine + H2O <=> L-Threonine + Orthophosphate (R01466, EC 4.2.3.1). Catalysed by threonine synthase: ETEC_0004.

## Serine biosynthesis, glycerate-3P => serine (module M00020, complete in this genome)
(1) 3-Phospho-D-glycerate <=> 3-Phosphonooxypyruvate. 3-Phospho-D-glycerate + NAD+ <=> 3-Phosphonooxypyruvate + NADH + H+ (R01513, EC 1.1.1.95). Catalysed by D-3-phosphoglycerate dehydrogenase / 2-oxoglutarate reductase: ETEC_3105.
(2) 3-Phosphonooxypyruvate <=> O-Phospho-L-serine. O-Phospho-L-serine + 2-Oxoglutarate <=> 3-Phosphonooxypyruvate + L-Glutamate (R04173, EC 2.6.1.52). Catalysed by phosphoserine aminotransferase: ETEC_0975.
(3) O-Phospho-L-serine => L-Serine. O-Phospho-L-serine + H2O <=> L-Serine + Orthophosphate (R00582, EC 3.1.3.3). Catalysed by phosphoserine phosphatase: ETEC_4743.

## Betaine biosynthesis, choline => betaine (module M00555, complete in this genome)
(1) Choline => Betaine aldehyde. Choline + Acceptor <=> Betaine aldehyde + Reduced acceptor (R01025, EC 1.1.99.1). Catalysed by choline dehydrogenase: ETEC_0367.
(2) Betaine aldehyde => Betaine. Betaine aldehyde + NAD+ + H2O <=> Betaine + NADH + 2 H+ (R02565, EC 1.2.1.8). Catalysed by betaine-aldehyde dehydrogenase: ETEC_0368. Alternatively: Betaine aldehyde + NADP+ + H2O <=> Betaine + NADPH + 2 H+ (R02566, EC 1.2.1.8). Catalysed by betaine-aldehyde dehydrogenase: ETEC_0368.

## Glycine cleavage system (module M00621, complete in this genome)
(1) Glycine + Lipoylprotein <=> [Protein]-S8-aminomethyldihydrolipoyllysine + CO2 (R03425, EC 1.4.4.2). Catalysed by glycine cleavage system P protein (glycine dehydrogenase): ETEC_3096.
(2) [Protein]-S8-aminomethyldihydrolipoyllysine + Tetrahydrofolate <=> Dihydrolipoylprotein + 5,10-Methylenetetrahydrofolate + Ammonia (R04125, EC 2.1.2.10). Catalysed by glycine cleavage system T protein (aminomethyltransferase): ETEC_3098.
(3) Dihydrolipoylprotein => Lipoylprotein. Dihydrolipoylprotein + NAD+ <=> Lipoylprotein + NADH + H+ (R03815, EC 1.8.1.4). Catalysed by dihydrolipoyl dehydrogenase: ETEC_0112.
(4) From the substrate of step 2: Glycine + Tetrahydrofolate => Ammonia + 5,10-Methylenetetrahydrofolate. Glycine + Tetrahydrofolate + NAD+ <=> 5,10-Methylenetetrahydrofolate + Ammonia + CO2 + NADH + H+ (R01221, EC 1.4.1.27). Catalysed by glycine cleavage system P protein (glycine dehydrogenase): ETEC_3096; dihydrolipoyl dehydrogenase: ETEC_0112; glycine cleavage system T protein (aminomethyltransferase): ETEC_3098; glycine cleavage system H protein: ETEC_3097.

## Further reactions
- Glycine <=> L-Serine. 5,10-Methylenetetrahydrofolate + Glycine + H2O <=> Tetrahydrofolate + L-Serine (R00945, EC 2.1.2.1). Catalysed by glycine hydroxymethyltransferase: ETEC_2708.
- L-Serine => Pyruvate. L-Serine <=> Pyruvate + Ammonia (R00220, EC 4.3.1.17, 4.3.1.19). Catalysed by L-serine dehydratase: ETEC_1846, ETEC_2987, ETEC_3380; threonine dehydratase: ETEC_3385, ETEC_4055.
- L-Threonine <=> Glycine. L-Threonine <=> Glycine + Acetaldehyde (R00751, EC 4.1.2.48). Catalysed by threonine aldolase: ETEC_0937.
- Glycine <=> L-2-Amino-3-oxobutanoic acid. Acetyl-CoA + Glycine <=> CoA + L-2-Amino-3-oxobutanoic acid (R00371, EC 2.3.1.29). Catalysed by glycine C-acetyltransferase: ETEC_3860.
- Aminoacetone => Methylglyoxal. Aminoacetone + H2O + Oxygen <=> Methylglyoxal + Ammonia + Hydrogen peroxide (R02529, EC 1.4.3.21). Catalysed by primary-amine oxidase: ETEC_1461.
- Glycine <=> L-Allothreonine. L-Allothreonine <=> Glycine + Acetaldehyde (R06171, EC 4.1.2.48). Catalysed by threonine aldolase: ETEC_0937.
- L-Allothreonine => L-2-Amino-3-oxobutanoic acid. L-Allothreonine + NADP+ <=> L-2-Amino-3-oxobutanoic acid + NADPH + H+ (R10851, EC 1.1.1.381). Catalysed by 3-hydroxy acid dehydrogenase / malonic semialdehyde reductase: ETEC_1609.
- L-Threonine => 2-Oxobutanoate. L-Threonine <=> 2-Oxobutanoate + Ammonia (R00996, EC 4.3.1.19). Catalysed by threonine dehydratase: ETEC_3385, ETEC_4055.
- L-Threonine => L-2-Amino-3-oxobutanoic acid. L-Threonine + NAD+ <=> L-2-Amino-3-oxobutanoic acid + NADH + H+ (R01465, EC 1.1.1.103). Catalysed by threonine 3-dehydrogenase: ETEC_3859.
- L-Serine <=> D-Serine (R00589, EC 5.1.1.10). Catalysed by amino-acid racemase: ETEC_3027.
- D-Serine <=> Pyruvate. D-Serine <=> Pyruvate + Ammonia (R00221, EC 4.3.1.18). Catalysed by D-serine dehydratase: ETEC_2485.
- L-Serine => Phosphatidylserine. CDP-diacylglycerol + L-Serine <=> CMP + Phosphatidylserine (R01800, EC 2.7.8.8). Catalysed by CDP-diacylglycerol---serine O-phosphatidyltransferase: ETEC_2798.
- L-Serine => L-Tryptophan. L-Serine + Indoleglycerol phosphate <=> L-Tryptophan + D-Glyceraldehyde 3-phosphate + H2O (R02722, EC 4.2.1.20). Catalysed by tryptophan synthase alpha chain: ETEC_1362; tryptophan synthase beta chain: ETEC_1363.
- D-Glycerate <=> Hydroxypyruvate. D-Glycerate + NAD+ <=> Hydroxypyruvate + NADH + H+ (R01388, EC 1.1.1.81). Catalysed by glyoxylate/hydroxypyruvate/2-ketogluconate reductase: ETEC_3797; glyoxylate/hydroxypyruvate reductase: ETEC_1098.
- D-Glycerate <=> Hydroxypyruvate. D-Glycerate + NADP+ <=> Hydroxypyruvate + NADPH + H+ (R01392, EC 1.1.1.79, 1.1.1.81). Catalysed by glyoxylate/hydroxypyruvate/2-ketogluconate reductase: ETEC_3797; glyoxylate/hydroxypyruvate reductase: ETEC_1098.
- D-Glycerate => 2-Phospho-D-glycerate. D-Glycerate + ATP <=> 2-Phospho-D-glycerate + ADP (R08572, EC 2.7.1.165). Catalysed by glycerate 2-kinase: ETEC_0566, ETEC_3390.
- 2-Phospho-D-glycerate <=> 3-Phospho-D-glycerate (R01518, EC 5.4.2.11, 5.4.2.12). Catalysed by 2,3-bisphosphoglycerate-dependent phosphoglycerate mutase: ETEC_0759; 2,3-bisphosphoglycerate-independent phosphoglycerate mutase: ETEC_3855; 2,3-bisphosphoglycerate-dependent phosphoglycerate mutase: ETEC_4750.

## Modules complete in this genome
- Serine biosynthesis, glycerate-3P => serine (M00020)
- Threonine biosynthesis, aspartate => homoserine => threonine (M00018)
- Betaine biosynthesis, choline => betaine (M00555)
- Glycine cleavage system (M00621)
